3,4-dichlorotoluene degradation in an organism or community that the file does not name
Subsystem of GCA_000026225.1 (dienerlab/2026_strain_course), a genome-scale metabolic model of an organism or community that the file does not name. It holds 11 reactions and 1 gene.

- 2-Chloro-5-oxo-2,5-dihydrofuran-2-acetate <-> H+ + 3-Chloro-cis,cis-muconate in the cytosol. 2-Chloro-2,5-dihydro-5-oxofuran-2-acetate lyase (decyclizing) (EC 5.5.1.7), encoded by CU928158_2_1388.
- 3-Chloro-cis,cis-muconate <-> 4-Carboxymethylenebut-2-en-4-olide + Cl- in the cytosol. rxn06910 (EC 5.5.1.7), encoded by CU928158_2_1388.
- Cl- + trans-2-Chlorodienelactone <-> 2,5-Dichloro-cis,cis-muconate in the cytosol. rxn03693 (EC 5.5.1.7), encoded by CU928158_2_1388.
- 2,3,5-Trichloro-cis,cis-muconate <-> Cl- + 2,5-Dichloro-carboxymethylenebut-2-en-4-olide in the cytosol. 2-chloro-2,5-dihydro-5-oxofuran-2-acetate lyase (EC 5.5.1.7), encoded by CU928158_2_1388.
- 2-Chloro-cis,cis-muconate <-> Cl- + trans-4-Carboxymethylenebut-2-en-4-olide in the cytosol. 2-chloro-2,5-dihydro-5-oxofuran-2-acetate lyase (decyclizing) (EC 5.5.1.7), encoded by CU928158_2_1388.
- Tetrachloro-cis,cis-muconate <-> Cl- + 2,3,5-Trichlorodienelactone in the cytosol. 2,3,5-trichlorodienelactone lyase (decyclizing) (EC 5.5.1.7), encoded by CU928158_2_1388.
- 3,5-Dichloro-2-methylmuconolactone <-> H+ + Cl- + 3-Chloro-2-methyldienelactone in the cytosol. chloromuconate cycloisomerase (EC 5.5.1.7), encoded by CU928158_2_1388.
- 3,5-Dichloro-2-methylmuconate <-> Cl- + 2-Chloro-5-methyl-cis-dienelactone in the cytosol. chloromuconate cycloisomerase (EC 5.5.1.7), encoded by CU928158_2_1388.
- 4-Methylmuconolactone <-> H+ + 3-Methyl-cis,cis-muconate in the cytosol. 4-Methylmuconolactone lyase (decyclizing) (EC 5.5.1.1), encoded by CU928158_2_1388.
- H+ + 2-Fluoro-cis,cis-muconate -> 5-Fluoromuconolactone in the cytosol. 5-fluoromuconolactone lyase (decyclizing) (EC 5.5.1.7), encoded by CU928158_2_1388.
- H+ + 3,5-Dichloro-2-methylmuconate <-> 3,5-Dichloro-2-methylmuconolactone in the cytosol. chloromuconate chloromuconate (EC 5.5.1.7), encoded by CU928158_2_1388.